Butanoate metabolism - Novosphingobium sp. THN1
KEGG pathway not00650
Organism: Novosphingobium sp. THN1 (Prokaryotes > Bacteria > Alphaproteobacteria > Novosphingobium)
The steps and any description are KEGG's general ones. This genome's genes are matched to them by orthology.
Only part of this genome's gene assignments is listed here.
Class: Metabolism > Carbohydrate metabolism

[Ketone body biosynthesis, acetyl-CoA => acetoacetate/3-hydroxybutyrate/acetone (module M00088, partly present)]
Step 1: Acetyl-CoA <=> Acetoacetyl-CoA. 2 Acetyl-CoA <=> CoA + Acetoacetyl-CoA (R00238, EC 2.3.1.9). Catalysed by acetyl-CoA C-acetyltransferase: C7W88_00765, C7W88_08270, C7W88_08565, C7W88_08760, C7W88_14510, C7W88_14725, C7W88_15375, C7W88_16035, C7W88_20790, C7W88_20830.
Step 2: Acetoacetyl-CoA + Acetyl-CoA => (S)-3-Hydroxy-3-methylglutaryl-CoA. Reaction R01978.
Step 3: (S)-3-Hydroxy-3-methylglutaryl-CoA => Acetoacetate + Acetyl-CoA. (S)-3-Hydroxy-3-methylglutaryl-CoA <=> Acetyl-CoA + Acetoacetate (R01360, EC 4.1.3.4). Catalysed by hydroxymethylglutaryl-CoA lyase: C7W88_05215, C7W88_19115.
Step 4: Acetoacetate <=> (R)-3-Hydroxybutanoate. (R)-3-Hydroxybutanoate + NAD+ <=> Acetoacetate + NADH + H+ (R01361, EC 1.1.1.30). Catalysed by 3-hydroxybutyrate dehydrogenase: C7W88_11565.
Step 5: From the product of step 3: Acetoacetate => Acetone. Reaction R01366.

[Further reactions]
- Succinate semialdehyde => Succinate. Succinate semialdehyde + NAD+ + H2O <=> Succinate + NADH + H+ (R00713, EC 1.2.1.16). Catalysed by succinate-semialdehyde dehydrogenase / glutarate-semialdehyde dehydrogenase: C7W88_08205, C7W88_20110.
- Succinate semialdehyde => Succinate. Succinate semialdehyde + NADP+ + H2O <=> Succinate + NADPH + H+ (R00714, EC 1.2.1.16, 1.2.1.79). Catalysed by succinate-semialdehyde dehydrogenase / glutarate-semialdehyde dehydrogenase: C7W88_08205, C7W88_20110.
- Acetoacetate <=> Acetoacetyl-CoA. Succinyl-CoA + Acetoacetate <=> Succinate + Acetoacetyl-CoA (R00410, EC 2.8.3.5). Catalysed by 3-oxoacid CoA-transferase subunit A: C7W88_03540; 3-oxoacid CoA-transferase subunit B: C7W88_03530.
- Succinate <=> Fumarate. Quinone + Succinate <=> Hydroquinone + Fumarate (R02164, EC 1.3.5.1). Catalysed by succinate dehydrogenase flavoprotein subunit: C7W88_11545; succinate dehydrogenase iron-sulfur subunit: C7W88_14595; succinate dehydrogenase cytochrome b subunit: sdhC (C7W88_11535); succinate dehydrogenase membrane anchor subunit: sdhD (C7W88_11540).
- (R)-Malate <=> Pyruvate. (R)-Malate + NAD+ <=> Pyruvate + CO2 + NADH + H+ (R00215, EC 1.1.1.83). Catalysed by tartrate dehydrogenase/decarboxylase / D-malate dehydrogenase: C7W88_20115.
- Pyruvate => (S)-2-Acetolactate. (S)-2-Acetolactate + CO2 <=> 2 Pyruvate (R00226, EC 2.2.1.6). Catalysed by acetolactate synthase I/II/III large subunit: C7W88_08065, ilvB (C7W88_14275), C7W88_14885, C7W88_18275; acetolactate synthase I/III small subunit: C7W88_14280.
- Diacetyl => (S)-Acetoin. Diacetyl + NADH + H+ <=> (S)-Acetoin + NAD+ (R09078, EC 1.1.1.304). Catalysed by meso-butanediol dehydrogenase / (S,S)-butanediol dehydrogenase / diacetyl reductase: C7W88_20220, C7W88_20990.
- (S)-Acetoin <=> (S,S)-Butane-2,3-diol. (S,S)-Butane-2,3-diol + NAD+ <=> (S)-Acetoin + NADH + H+ (R03707, EC 1.1.1.76). Catalysed by meso-butanediol dehydrogenase / (S,S)-butanediol dehydrogenase / diacetyl reductase: C7W88_20220, C7W88_20990.
- Pyruvate => Acetyl-CoA. 2 Reduced ferredoxin + Acetyl-CoA + CO2 + 2 H+ <=> 2 Oxidized ferredoxin + Pyruvate + CoA (R01196, EC 1.2.7.11). Catalysed by 2-oxoglutarate/2-oxoacid ferredoxin oxidoreductase subunit beta: C7W88_11605.
- Butanal => Butanoyl-CoA. Butanal + CoA + NAD+ <=> Butanoyl-CoA + NADH + H+ (R01172, EC 1.2.1.10). Catalysed by acetaldehyde dehydrogenase: C7W88_20920.
- Crotonoyl-CoA <=> (S)-3-Hydroxybutanoyl-CoA. (S)-3-Hydroxybutanoyl-CoA <=> Crotonoyl-CoA + H2O (R03026, EC 4.2.1.17). Catalysed by enoyl-CoA hydratase: C7W88_08530.
- (S)-3-Hydroxybutanoyl-CoA <=> Acetoacetyl-CoA. (S)-3-Hydroxybutanoyl-CoA + NAD+ <=> Acetoacetyl-CoA + NADH + H+ (R01975, EC 1.1.1.35). Catalysed by 3-hydroxyacyl-CoA dehydrogenase: C7W88_08575.
- (S)-3-Hydroxybutanoyl-CoA <=> Acetoacetyl-CoA. (S)-3-Hydroxybutanoyl-CoA + NADP+ <=> Acetoacetyl-CoA + NADPH + H+ (R01976, EC 1.1.1.157). Catalysed by 3-hydroxybutyryl-CoA dehydrogenase: C7W88_06445.
- (R)-3-Hydroxybutanoyl-CoA <=> Acetoacetyl-CoA. (R)-3-Hydroxybutanoyl-CoA + NADP+ <=> Acetoacetyl-CoA + NADPH + H+ (R01977, EC 1.1.1.36). Catalysed by acetoacetyl-CoA reductase: C7W88_22305.
- (R)-3-Hydroxybutanoyl-CoA <=> Poly-beta-hydroxybutyrate. n (R)-3-Hydroxybutanoyl-CoA <=> Poly-beta-hydroxybutyrate + n CoA (R04254, EC 2.3.1.304). Catalysed by poly[(R)-3-hydroxyalkanoate] polymerase subunit PhaC: C7W88_03660.
- Poly-beta-hydroxybutyrate <=> (R)-3-((R)-3-Hydroxybutanoyloxy)butanoate. Poly-beta-hydroxybutyrate + H2O <=> Poly[(R)-3-hydroxybutanoate]x + (R)-3-((R)-3-Hydroxybutanoyloxy)butanoate (R05118, EC 3.1.1.75). Catalysed by poly(3-hydroxybutyrate) depolymerase: C7W88_03925.
- 4-Hydroxybutanoic acid <=> Succinate semialdehyde. 4-Hydroxybutanoic acid + NAD+ <=> Succinate semialdehyde + NADH + H+ (R01644, EC 1.1.1.61). Catalysed by 4-hydroxybutyrate dehydrogenase / sulfolactaldehyde 3-reductase: C7W88_20575.
- Maleic acid <=> Fumarate (R01087, EC 5.2.1.1). Catalysed by maleate isomerase: C7W88_19285.
- 2-Hydroxyglutarate <=> 2-Hydroxyglutaryl-CoA. Acetyl-CoA + 2-Hydroxyglutarate <=> Acetate + 2-Hydroxyglutaryl-CoA (R04000, EC 2.8.3.12). Catalysed by glutaconate CoA-transferase, subunit B: C7W88_20760.
- meso-2,3-Butanediol <=> (R)-Acetoin. meso-2,3-Butanediol + NAD+ <=> (R)-Acetoin + NADH + H+ (R10505, EC 1.1.1.-). Catalysed by meso-butanediol dehydrogenase / (S,S)-butanediol dehydrogenase / diacetyl reductase: C7W88_20220, C7W88_20990.
